Path2Models BMID000000141358: Peptidoglycan biosynthesis
Organism: Corynebacterium diphtheriae (strain HC03)
15 reactions and 21 genes.
The model assigns no subsystems; reactions are grouped by the KEGG pathway of their KEGG reaction, so a group may be only a fragment of its pathway. Arrows are two-way because the pipeline did not curate directions.

1. UDP-N-acetylmuramoyl-L-alanyl-D-glutamyl-meso-2,6-diaminoheptanedioate:D-alanyl-D-alanine ligase(ADP-forming), EC 6.3.2.10, 6.3.2.15
   H(+) + UDP-N-acetylmuramoyl-L-alanyl-D-glutamyl-6-carboxy-L-lysyl-D-alanyl-D-alanine + ADP + phosphate <=> UDP-N-acetylmuramoyl-L-alanyl-D-gamma-glutamyl-meso-2,6-diaminoheptanedioate(4-) + ATP + D-alanyl-D-alanine  (intracellular)
   Genes: CDHC03_1514 or MetaCyc_GH8A_1551_MONOMER

2. D-alanine:D-alanine ligase (ADP-forming), EC 6.3.2.4
   H(+) + D-alanyl-D-alanine + ADP + phosphate <=> 2 D-alanine zwitterion + ATP  (intracellular)
   Genes: CDHC03_1036 or MetaCyc_GH8A_1065_MONOMER

3. UDP-N-acetylmuramoyl-L-alanyl-D-glutamyl-L-lysine:alanyl-D-alanine ligase (ADP-forming), EC 6.3.2.10
   H(+) + ADP + UDP-N-acetyl-alpha-D-muramoyl-L-alanyl-gamma-D-glutamyl-L-lysyl-D-alanyl-D-alanine + phosphate <=> ATP + D-alanyl-D-alanine + UDP-N-acetylmuramoyl-L-alanyl-D-gamma-glutamyl-L-lysine(3-)  (intracellular)
   Genes: CDHC03_1514

4. UDP-N-acetylmuramoyl-L-alanyl-D-glutamate:L-lysine gamma-ligase (ADP-forming), EC 6.3.2.7
   H(+) + ADP + UDP-N-acetylmuramoyl-L-alanyl-D-gamma-glutamyl-L-lysine(3-) + phosphate <=> ATP + L-lysinium(1+) + UDP-N-acetylmuramoyl-L-alanyl-D-glutamate(4-)  (intracellular)
   Genes: MetaCyc_GH8A_1552_MONOMER

5. UDP-N-acetylmuramoyl-L-alanyl-D-glutamate:(L)-meso-2,6-diaminoheptanedioate gamma-ligase (ADP-forming), EC 6.3.2.13
   H(+) + UDP-N-acetylmuramoyl-L-alanyl-D-gamma-glutamyl-meso-2,6-diaminoheptanedioate(4-) + ADP + phosphate <=> ATP + meso-2,6-diaminopimelic acid dizwitterion + UDP-N-acetylmuramoyl-L-alanyl-D-glutamate(4-)  (intracellular)
   Genes: CDHC03_1515 or MetaCyc_GH8A_1552_MONOMER

6. UDP-N-acetylmuramoyl-L-alanine:D-glutamate ligase(ADP-forming), EC 6.3.2.9
   H(+) + ADP + phosphate + UDP-N-acetylmuramoyl-L-alanyl-D-glutamate(4-) <=> UDP-N-acetylmuramoyl-L-alaninate(3-) + ATP + D-glutamate  (intracellular)
   Genes: CDHC03_1512 or MetaCyc_GH8A_1549_MONOMER

7. UDP-N-acetylmuramate:L-alanine ligase (ADP-forming), EC 6.3.2.8
   H(+) + UDP-N-acetylmuramoyl-L-alaninate(3-) + ADP + phosphate <=> ATP + L-alanine zwitterion + UDP-N-acetyl-alpha-D-muramate  (intracellular)
   Genes: CDHC03_1509 or MetaCyc_GH8A_1546_MONOMER

8. UDP-N-acetylmuramate:NADP+ oxidoreductase, EC 1.1.1.158
   H(+) + NADH(2-) + UDP-N-acetyl-3-O-(1-carboxylatovinyl)-alpha-D-glucosamine <=> UDP-N-acetyl-alpha-D-muramate + NAD(+)  (intracellular)
   Genes: CDHC03_0313

9. UDP-N-acetylmuramate:NADP+ oxidoreductase, EC 1.1.1.158
   H(+) + UDP-N-acetyl-3-O-(1-carboxylatovinyl)-alpha-D-glucosamine + NADPH <=> NADP(+) + UDP-N-acetyl-alpha-D-muramate  (intracellular)
   Genes: CDHC03_0313 or MetaCyc_GH8A_327_MONOMER

10. undecaprenyl-diphosphate phosphohydrolase, EC 3.6.1.27
   H2O + Undecaprenyl diphosphate <=> H(+) + ditrans,octacis-undecaprenyl phosphate + phosphate  (intracellular)
   Genes: CDHC03_1165 or MetaCyc_GH8A_1199_MONOMER

11. UDPMurAc(oyl-L-Ala-D-gamma-Glu-L-Lys-D-Ala-D-Ala):undecaprenyl-phosphate phospho-N-acetylmuramoyl-pentapeptide-transferase, EC 2.7.8.13
   undecaprenyldiphosphonato-N-acetylmuramoyl-L-alanyl-D-gamma-glutamyl-L-lysyl-D-alanyl-D-alanine + UMP(2-) <=> UDP-N-acetyl-alpha-D-muramoyl-L-alanyl-gamma-D-glutamyl-L-lysyl-D-alanyl-D-alanine + ditrans,octacis-undecaprenyl phosphate  (intracellular)
   Genes: CDHC03_1513

12. UDP-N-acetylmuramoyl-L-alanyl-gamma-D-glutamyl-meso-2,6-diaminopimeloyl-D-alanyl-D-alanine:undecaprenyl-phosphate phospho-N-acetylmuramoyl-pentapeptide-transferase, EC 2.7.8.13
   UDP-N-acetylmuramoyl-L-alanyl-D-glutamyl-6-carboxy-L-lysyl-D-alanyl-D-alanine + ditrans,octacis-undecaprenyl phosphate <=> N-acetylmuramoyl-L-alanyl-D-glutamyl-meso-2,6-diaminopimelyl-D-alanyl-D-alanine-diphosphoundecaprenol + UMP(2-)  (intracellular)
   Genes: CDHC03_1513 or MetaCyc_GH8A_973_MONOMER or MetaCyc_GH8A_1550_MONOMER

13. UDP-N-acetyl-D-glucosamine:undecaprenyl-diphospho-N-acetylmuramoyl-L-alanyl-gamma-D-glutamyl-meso-2,6-diaminopimeloyl-D-alanyl-D-alanine 4-beta-N-acetylglucosaminlytransferase, EC 2.4.1.227
   H(+) + N-acetylmuramoyl-L-alanyl-D-glutamyl-meso-2,6-diaminopimelyl-D-alanyl-D-alanine-diphosphoundecaprenyl-N-acetylglucosamine + UDP <=> N-acetylmuramoyl-L-alanyl-D-glutamyl-meso-2,6-diaminopimelyl-D-alanyl-D-alanine-diphosphoundecaprenol + UDP-N-acetyl-alpha-D-glucosamine(2-)  (intracellular)
   Genes: CDHC03_1510 or MetaCyc_GH8A_1547_MONOMER

14. Phosphoenolpyruvate:UDP-N-acetyl-D-glucosamine 1-carboxyvinyl-transferase, EC 2.5.1.7
   UDP-N-acetyl-alpha-D-glucosamine(2-) + phosphoenolpyruvate <=> UDP-N-acetyl-3-O-(1-carboxylatovinyl)-alpha-D-glucosamine + phosphate  (intracellular)
   Genes: CDHC03_1769 or MetaCyc_GH8A_1819_MONOMER

15. UDP-N-acetyl-D-glucosamine:N-acetyl-alpha-D-muramyl(oyl-L-Ala-gamma-D-Glu-L-Lys-D-Ala-D-Ala)-diphosphoundecaprenol 4-beta-N-acetylglucosaminlytransferase, EC 2.4.1.227
   H(+) + undecaprenyldiphosphonato-N-acetyl-(N-acetylglucosaminyl)muramoyl-L-alanyl-gamma-D-glutamyl-L-lysyl-D-alanyl-D-alanine + UDP <=> undecaprenyldiphosphonato-N-acetylmuramoyl-L-alanyl-D-gamma-glutamyl-L-lysyl-D-alanyl-D-alanine + UDP-N-acetyl-alpha-D-glucosamine(2-)  (intracellular)
   Genes: CDHC03_1510 or MetaCyc_GH8A_1547_MONOMER